Pathway: Cornified envelope formation - Sphingopyxis sp. OPL5
KEGG pathway spog04382
Organism: Sphingopyxis sp. OPL5 (Prokaryotes > Bacteria > Alphaproteobacteria > Sphingopyxis)
Derived from the reference map by orthology, which does not show that the pathway is active here.
Only part of this genome's gene assignments is listed here.
Class: Organismal Systems > Development and regeneration

[Genes]
hutH (EEB18_017980): histidine ammonia-lyase [K01745; EC 4.3.1.3]
